One subsystem of AGORA2 Mycobacterium abscessus 3A 0122 R, a genome-scale metabolic model of Mycobacterium abscessus 3A 0122 R, version 2.01: 11 reactions and 11 genes.
Reactions are grouped by the subsystem they have in other AGORA2 strains.

1. acyl-carrier protein synthase, EC 2.7.8.7
   apoprotein + CoA → acyl carrier protein + H+ + adenosine 3,5-bismonophosphate(4-)  (cytoplasm)
   Genes: HJ87_RS17870

2. 3-methyl-2-oxobutanoate hydroxymethyltransferase, EC 2.1.2.11
   3-methyl-2-oxobutanoate + H2O + 5,10-Methylenetetrahydrofolate → 2-Dehydropantoate + 5,6,7,8-Tetrahydrofolate  (cytoplasm)
   Genes: 1001715.3.1951.peg

3. 2-dehydropantoate 2-reductase, EC 1.1.1.169
   2-Dehydropantoate + H+ + NADPH → NADP+ + (R)-Pantoate  (cytoplasm)
   Genes: 1001715.3.2986.peg or 1001715.3.3719.peg

4. pantothenate synthase, EC 6.3.2.1
   beta-alanine + ATP + (R)-Pantoate → AMP + H+ + (R)-Pantothenate + Diphosphate  (cytoplasm)
   Genes: 1001715.3.630.peg

5. Pantothenate Kinase, EC 2.7.1.33
   ATP + (R)-Pantothenate → D-4-Phosphopantothenate + ADP + H+  (cytoplasm)
   Genes: 1001715.3.1224_7.peg or 1001715.3.632_9.peg

6. Phosphopantothenate-Cysteine Ligase, EC 6.3.2.-, 6.3.2.5
   D-4-Phosphopantothenate + ATP + L-cysteine → N-((R)-4-Phosphopantothenoyl)-L-cysteine + AMP + H+ + Diphosphate  (cytoplasm)
   Genes: HJ87_RS11235

7. Phosphopantothenoylcysteine Decarboxylase, EC 4.1.1.36
   N-((R)-4-Phosphopantothenoyl)-L-cysteine + H+ → CO2 + Pantetheine 4-phosphate  (cytoplasm)
   Genes: 1001715.3.2898.peg

8. Phosphopantetheine Adenylyltransferase (Ec 2.7.7.3)
   ATP + H+ + Pantetheine 4-phosphate → Dephospho-CoA + Diphosphate  (cytoplasm)
   Genes: 1001715.3.3345_15.peg

9. Dephospho Coenzyme A Kinase, EC 2.7.1.24
   ATP + Dephospho-CoA → ADP + CoA + H+  (cytoplasm)
   Genes: 1001715.3.2331_12.peg

10. ATP:Pantothenate 4-Phosphotransferase, EC 2.7.1.33
   ATP + pantetheine ⇌ ADP + H+ + Pantetheine 4-phosphate  (cytoplasm)
   Genes: 1001715.3.1224_7.peg or 1001715.3.632_9.peg

11. (R)-4-Phosphopantothenate:L-Cysteine Ligase Ec:6.3.2.5
   D-4-Phosphopantothenate + CTP + L-cysteine → N-((R)-4-Phosphopantothenoyl)-L-cysteine + CMP + H+ + Diphosphate  (cytoplasm)
   Genes: 1001715.3.2898.peg

Genes: HJ87_RS17870, 1001715.3.2331_12.peg, 1001715.3.2986.peg, 1001715.3.3719.peg, 1001715.3.1951.peg, 1001715.3.630.peg, 1001715.3.1224_7.peg, 1001715.3.632_9.peg, 1001715.3.2898.peg, HJ87_RS11235, 1001715.3.3345_15.peg

Subsystem: CoA synthesis